AGORA2 Erysipelotrichaceae bacterium 2 2 44A: Galactose metabolism
Organism: Erysipelotrichaceae bacterium 2 2 44A
5 reactions and 6 genes.

reaction | equation | compartment | EC | gene rule | PMID
GALU: UTP-Glucose-1-Phosphate Uridylyltransferase | D-Glucose 1-phosphate + H+ + UTP <=> Diphosphate + UDPglucose | cytosol | 2.7.7.9 | - | -
UDPG4E: UDPglucose 4-Epimerase | UDPglucose <=> UDP-D-galactose(2-) | cytosol | 5.1.3.2 | HMPREF9022_RS12910 or HMPREF9022_RS12645 | -
GLTPD: Galactitol-1-phosphate dehydrogenase | Galactitol 1-phosphate + NAD+ <=> H+ + NADH + D-Tagatose 6-phosphate | cytosol | 1.1.1.251 | HMPREF9022_RS09535 or HMPREF9022_RS09550 | -
LACZ: b-galactosidase | H2O + Lactose => D-Galactose + D-glucose | cytosol | 3.2.1.23 | HMPREF9022_RS11410 | -
GALK: Galactokinase | ATP + D-Galactose => ADP + D-galactopyranose 1-phosphate + H+ | cytosol | 2.7.1.6 | HMPREF9022_RS23230 | -

Genes: HMPREF9022_RS23230, HMPREF9022_RS09535, HMPREF9022_RS09550, HMPREF9022_RS11410, HMPREF9022_RS12910, HMPREF9022_RS12645